# Cardiolipin Biosynthesis CL(13:0/13:0/a-21:0/a-25:0) (PW308960)

Organism: Mus musculus
Category: Metabolic
Propagated by homology from PW227010

## Description
Cardiolipin (CL) is an important component of the inner mitochondrial membrane where it constitutes about 20% of the total lipid composition. It is essential for the optimal function of numerous enzymes that are involved in mitochondrial energy metabolism (Wikipedia). Cardiolipin biosynthesis occurs mainly in the mitochondria, but there also exists an alternative synthesis route for CDP-diacylglycerol that takes place in the endoplasmic reticulum. This second route may supplement this pathway. All membrane-localized enzymes are coloured dark green in the image. First, dihydroxyacetone phosphate (or glycerone phosphate) from glycolysis is used by the cytosolic enzyme glycerol-3-phosphate dehydrogenase [NAD(+)] to synthesize sn-glycerol 3-phosphate. Second, the mitochondrial outer membrane enzyme glycerol-3-phosphate acyltransferase esterifies an acyl-group to the sn-1 position of sn-glycerol 3-phosphate to form 1-acyl-sn-glycerol 3-phosphate (lysophosphatidic acid or LPA). Third, the enzyme 1-acyl-sn-glycerol-3-phosphate acyltransferase converts LPA into phosphatidic acid (PA or 1,2-diacyl-sn-glycerol 3-phosphate) by esterifying an acyl-group to the sn-2 position of the glycerol backbone. PA is then transferred to the inner mitochondrial membrane to continue cardiolipin synthesis. Fourth, magnesium-dependent phosphatidate cytidylyltransferase catalyzes the conversion of PA into CDP-diacylglycerol. Fifth, CDP-diacylglycerol--glycerol-3-phosphate 3-phosphatidyltransferase synthesizes phosphatidylglycerophosphate (PGP). Sixth, phosphatidylglycerophosphatase and protein-tyrosine phosphatase dephosphorylates PGP to form phosphatidylglycerol (PG). Last, cardiolipin synthase catalyzes the synthesis of cardiolipin by transferring a phosphatidyl group from a second CDP-diacylglycerol to PG. It requires a divalent metal cation cofactor.

## Reactions among these elements
1. Dihydroxyacetone phosphate + NADH => Glycerol 3-phosphate + NAD; catalysed by Glycerol-3-phosphate dehydrogenase [NAD(+)], cytoplasmic (Gpd1)

## Proteins
Glycerol-3-phosphate dehydrogenase [NAD(+)], cytoplasmic (Gpd1, P13707); Glycerol-3-phosphate dehydrogenase [NAD(+)], cytoplasmic (Gpd1, Q5DTS5); 1-Acyl-sn-glycerol-3-phosphate acyltransferase epsilon (Agpat5, Q9D1E8); 1-acyl-sn-glycerol-3-phosphate acyltransferase epsilon (Agpat5, Q8CGN6); Phosphatidate cytidylyltransferase 2 (Cds2, Q99L43); Phosphatidate cytidylyltransferase 2 (Cds2, Q6NSU1); CDP-diacylglycerol--glycerol-3-phosphate 3-phosphatidyltransferase, mitochondrial (Pgs1, Q8BHF7); CDP-diacylglycerol--glycerol-3-phosphate 3-phosphatidyltransferase, mitochondrial (Pgs1, Q8R4R7); Phosphatidylglycerophosphatase and protein-tyrosine phosphatase 1 (Ptpmt1, Q66GT5); Phosphatidylglycerophosphatase and protein-tyrosine phosphatase 1 (Ptpmt1, Q9D622); Glycerol-3-phosphate acyltransferase; Cardiolipin synthase

## Genes in the diagram
Gpam, Crls1

## Metabolites
CDP-DG(a-21:0/a-25:0); Coenzyme A; Cytidine monophosphate; Cytidine triphosphate; Dihydroxyacetone phosphate; Glycerol 3-phosphate; Hydrogen Ion; NAD; NADH; PG(16:0/16:0); Phosphate; Pyrophosphate; Tridecanoyl-CoA; Water